Inositol phosphate metabolism in Enterococcus faecalis Pan7
Subsystem of AGORA2 Enterococcus faecalis Pan7, a genome-scale metabolic model of Enterococcus faecalis Pan7, version 2.01. It holds 9 reactions and 6 genes.

1. Myo-Inositol 1-Phosphatase, EC 3.1.3.25
   H2O + 1D-myo-inositol 1-phosphate(2-) => myo-inositol + phosphate  (cytosol)
   Genes: UMQ_RS14455

2. inositol 2 dehydrogenase, EC 1.1.1.18
   myo-inositol + NAD+ => 2-Inosose + H+ + NADH  (cytosol)
   Genes: UMQ_RS13925

3. 2-Inosose dehydratase, EC 4.2.1.44
   2-Inosose => D-2,3-Diketo 4-deoxy-epi-inositol + H2O  (cytosol)
   Genes: UMQ_RS13920

4. D-2,3-Diketo 4-deoxy-epi-inositol dehydratase, EC 3.7.1
   D-2,3-Diketo 4-deoxy-epi-inositol + H2O => 2-deoxy-5-keto-D-gluconic acid + H+  (cytosol)
   Genes: UMQ_RS13945

5. 5-deoxy-glucuronate isomerase (EC 5.3.1.-), EC 5.3.1.30
   5-Deoxy glucuronic acid <=> 2-deoxy-5-keto-D-gluconic acid  (cytosol)
   Genes: UMQ_RS13940

6. 2-Deoxy-5-Keto-D-gluconate kinase, EC 2.7.1.92
   ATP + 2-deoxy-5-keto-D-gluconic acid => ADP + 6-phosphonato-5-dehydro-2-deoxy-D-gluconate(3-) + H+  (cytosol)
   Genes: UMQ_RS13940 and UMQ_RS13950

7. D-2,3-Dikety 4-deoxy-epi-inisitol dehydratase, EC 3.7.1.22
   D-2,3-Diketo 4-deoxy-epi-inositol + H2O => 5-Deoxy glucuronic acid + H+  (cytosol)
   Genes: UMQ_RS13945

8. Myo-Inositol 3-Phosphatase, EC 3.1.3.25
   H2O + 1D-myo-inositol 3-phosphate(2-) => myo-inositol + phosphate  (cytosol)
   Genes: UMQ_RS14455

9. Myo-Inositol 4-Phosphatase, EC 3.1.3.25
   H2O + 1D-myo-inositol 4-phosphate(2-) => myo-inositol + phosphate  (cytosol)
   Genes: UMQ_RS14455